One subsystem of draft (petemeng/metagenomics-best-practices), a genome-scale metabolic model of an organism or community that the file does not name: 8 reactions and 10 genes.
The model file names no subsystems; reactions are grouped by the subsystem or pathway that their identifiers have in BiGG, VMH, KEGG or MetaCyc, so a group may be only a fragment of its pathway.

reaction | equation | compartment | EC | gene rule | PMID
Alanine racemase | L-Alanine <=> D-Alanine | cytosol | 5.1.1.1 | SGB_006__k141_28838_7 or SGB_006__k141_34808_3 | -
L-alanine transaminase | 2-Oxoglutarate + L-Alanine <=> L-Glutamate + Pyruvate | cytosol | 2.6.1.2 | SGB_006__k141_8380_3 | -
Aspartate transaminase | 2-Oxoglutarate + L-Aspartate <=> L-Glutamate + Oxaloacetate | cytosol | 2.6.1.1 | SGB_006__k141_11450_1 or SGB_006__k141_54292_2 | -
L-asparaginase | L-Asparagine + H2O => L-Aspartate + Ammonium | periplasm | 3.5.1.1, 3.5.1.38, 3.5.5.4 | SGB_006__k141_39659_14 or SGB_006__k141_4101_6 | -
L-asparaginase | L-Asparagine + H2O => L-Aspartate + Ammonium | cytosol | 3.5.1.1, 3.5.1.38, 3.5.5.4 | SGB_006__k141_15924_4 or SGB_006__k141_4101_6 | -
Asparagine synthase (glutamine-hydrolysing) | L-Aspartate + ATP + L-Glutamine + H2O => AMP + L-Asparagine + L-Glutamate + H+ + Diphosphate | cytosol | 6.3.5.4 | SGB_006__k141_4461_4 | -
Asparagine synthetase | L-Aspartate + ATP + Ammonium => AMP + L-Asparagine + H+ + Diphosphate | cytosol | 6.3.1.1, 6.3.5.4 | SGB_006__k141_4461_4 | -
L-aspartase | L-Aspartate => Fumarate + Ammonium | cytosol | 4.3.1.1 | SGB_006__k141_39659_13 | -

Subsystem: Alanine and Aspartate Metabolism